A KEGG organism pathway
Organism: Roseovarius sp. THAF27 (Prokaryotes > Bacteria > Alphaproteobacteria > Roseovarius)
Projected from a reference pathway through KEGG orthologs, so not all of it need apply to this organism.

Reaction sequence 1 (genes listed for only part of it):
(1) Pyruvate => (R)-2-Methylmalate. Reaction R07399. No gene is listed for this step.
(2) (R)-2-Methylmalate <=> 2-Methylmaleate. (R)-2-Methylmalate <=> 2-Methylmaleate + H2O (R03896, EC 4.2.1.35). Catalysed by 3-isopropylmalate/(R)-2-methylmalate dehydratase large subunit: leuC (FIU89_20050); 3-isopropylmalate/(R)-2-methylmalate dehydratase small subunit: leuD (FIU89_20045).
(3) 2-Methylmaleate <=> D-erythro-3-Methylmalate. 2-Methylmaleate + H2O <=> D-erythro-3-Methylmalate (R03898, EC 4.2.1.35). Catalysed by 3-isopropylmalate/(R)-2-methylmalate dehydratase large subunit: leuC; 3-isopropylmalate/(R)-2-methylmalate dehydratase small subunit: leuD.
(4) D-erythro-3-Methylmalate <=> 2-Oxobutanoate. 2-Oxobutanoate + CO2 + NADH + H+ <=> D-erythro-3-Methylmalate + NAD+ (R00994, EC 1.1.1.85). Catalysed by 3-isopropylmalate dehydrogenase: leuB2 (FIU89_20020).

Further reactions:
- Pyruvate => (S)-2-Acetolactate. (S)-2-Acetolactate + CO2 <=> 2 Pyruvate (R00226, EC 2.2.1.6). Catalysed by acetolactate synthase I/II/III large subunit: ilvI (FIU89_10845), alsS (FIU89_19930); acetolactate synthase I/III small subunit: ilvH (FIU89_10850).
- Propanoyl-CoA + Glyoxylate <=> L-erythro-3-Methylmalyl-CoA (R00934, EC 4.1.3.24). Catalysed by malyl-CoA/(S)-citramalyl-CoA lyase: mcl2 (FIU89_19925).
- Itaconate <=> Itaconyl-CoA. ATP + Itaconate + CoA <=> ADP + Orthophosphate + Itaconyl-CoA (R02404, EC 6.2.1.5). Catalysed by succinyl-CoA synthetase alpha subunit: sucD1 (FIU89_03740), sucD2 (FIU89_03750), sucD4 (FIU89_19200); succinyl-CoA synthetase beta subunit: sucC2 (FIU89_03755), sucC4 (FIU89_19195).
- (3S)-Citramalyl-CoA <=> Pyruvate. (3S)-Citramalyl-CoA <=> Acetyl-CoA + Pyruvate (R00237, EC 4.1.3.25). Catalysed by malyl-CoA/(S)-citramalyl-CoA lyase: mcl2.

This pathway is C5-Branched dibasic acid metabolism - Roseovarius sp. THAF27.
KEGG pathway roh00660
Class: Metabolism > Carbohydrate metabolism
